A KEGG organism pathway
Organism: Pseudomonas fluorescens UK4 (Prokaryotes > Bacteria > other Gammaproteobacteria > Pseudomonas) (part 1 of 3)
Derived from the reference map by orthology, which does not show that the pathway is active here.

Reaction sequence 1
1. beta-D-Glucose 6-phosphate <=> D-Glucono-1,5-lactone 6-phosphate. beta-D-Glucose 6-phosphate + NADP+ <=> D-Glucono-1,5-lactone 6-phosphate + NADPH + H+ (R02736, EC 1.1.1.363, 1.1.1.49). Catalysed by glucose-6-phosphate 1-dehydrogenase: HZ99_04130, HZ99_10255. Alternatively: beta-D-Glucose 6-phosphate + NAD+ <=> D-Glucono-1,5-lactone 6-phosphate + NADH + H+ (R10907, EC 1.1.1.363). Catalysed by glucose-6-phosphate 1-dehydrogenase: HZ99_04130, HZ99_10255.
2. D-Glucono-1,5-lactone 6-phosphate <=> 6-Phospho-D-gluconate. D-Glucono-1,5-lactone 6-phosphate + H2O <=> 6-Phospho-D-gluconate (R02035, EC 3.1.1.31). Catalysed by 6-phosphogluconolactonase: HZ99_10250; 6-phosphogluconolactonase: HZ99_01035.
3. 6-Phospho-D-gluconate <=> D-Ribulose 5-phosphate. 6-Phospho-D-gluconate + NADP+ <=> D-Ribulose 5-phosphate + CO2 + NADPH + H+ (R01528, EC 1.1.1.44). Catalysed by 6-phosphogluconate dehydrogenase: HZ99_04135. Alternatively: 6-Phospho-D-gluconate + NAD+ <=> D-Ribulose 5-phosphate + CO2 + NADH + H+ (R10221, EC 1.1.1.343). Catalysed by 6-phosphogluconate dehydrogenase: HZ99_04135.
4. D-Ribulose 5-phosphate <=> D-Xylulose 5-phosphate (R01529, EC 5.1.3.1). Catalysed by ribulose-phosphate 3-epimerase: HZ99_14670.
5. From the product of step 3: D-Ribulose 5-phosphate <=> D-Ribose 5-phosphate. D-Ribose 5-phosphate <=> D-Ribulose 5-phosphate (R01056, EC 5.3.1.6). Catalysed by ribose 5-phosphate isomerase A: HZ99_16185; ribose 5-phosphate isomerase B: HZ99_05250.
6. D-Ribose 5-phosphate + D-Xylulose 5-phosphate <=> Sedoheptulose 7-phosphate + D-Glyceraldehyde 3-phosphate. Sedoheptulose 7-phosphate + D-Glyceraldehyde 3-phosphate <=> D-Ribose 5-phosphate + D-Xylulose 5-phosphate (R01641, EC 2.2.1.1). Catalysed by transketolase: HZ99_15625.
7. Sedoheptulose 7-phosphate + D-Glyceraldehyde 3-phosphate <=> D-Erythrose 4-phosphate + D-Fructose 6-phosphate (R08575, EC 2.2.1.2). Catalysed by transaldolase: HZ99_07995.
8. D-Erythrose 4-phosphate + D-Xylulose 5-phosphate <=> D-Fructose 6-phosphate + D-Glyceraldehyde 3-phosphate. D-Fructose 6-phosphate + D-Glyceraldehyde 3-phosphate <=> D-Erythrose 4-phosphate + D-Xylulose 5-phosphate (R01067, EC 2.2.1.1). Catalysed by transketolase: HZ99_15625.
9. D-Fructose 6-phosphate <=> alpha-D-Glucose 6-phosphate. alpha-D-Glucose 6-phosphate <=> D-Fructose 6-phosphate (R13199, EC 5.3.1.9). Catalysed by glucose-6-phosphate isomerase: HZ99_22305.
10. alpha-D-Glucose 6-phosphate <=> beta-D-Glucose 6-phosphate (R02739, EC 5.1.3.15, 5.3.1.9). Catalysed by glucose-6-phosphate 1-epimerase: HZ99_17160; glucose-6-phosphate isomerase: HZ99_22305.

Reaction sequence 2
1. L-Lysine <=> 5-Aminopentanamide. L-Lysine + Oxygen <=> 5-Aminopentanamide + CO2 + H2O (R00449, EC 1.13.12.2). Catalysed by lysine 2-monooxygenase: HZ99_15135.
2. 5-Aminopentanamide <=> 5-Aminopentanoate. 5-Aminopentanamide + H2O <=> 5-Aminopentanoate + Ammonia (R02273, EC 3.5.1.30). Catalysed by 5-aminopentanamidase: HZ99_15140.
3. 5-Aminopentanoate <=> 5-Oxopentanoate. 5-Aminopentanoate + 2-Oxoglutarate <=> 5-Oxopentanoate + L-Glutamate (R02274, EC 2.6.1.48). Catalysed by 4-aminobutyrate aminotransferase / (S)-3-amino-2-methylpropionate transaminase / 5-aminovalerate transaminase: HZ99_11460; 5-aminovalerate/4-aminobutyrate aminotransferase: HZ99_18770.
4. 5-Oxopentanoate <=> Glutarate. 5-Oxopentanoate + NAD+ + H2O <=> Glutarate + NADH + H+ (R02401, EC 1.2.1.20). Catalysed by succinate-semialdehyde dehydrogenase / glutarate-semialdehyde dehydrogenase: gabD (HZ99_00570), gabD (HZ99_03395), HZ99_13800, gabD (HZ99_18765).
5. Glutarate + 2-Oxoglutarate <=> (S)-2-Hydroxyglutarate + Succinate. Glutarate + 2-Oxoglutarate + Oxygen <=> (S)-2-Hydroxyglutarate + Succinate + CO2 (R12216, EC 1.14.11.64). Catalysed by glutarate dioxygenase: HZ99_03380.
6. (S)-2-Hydroxyglutarate <=> 2-Oxoglutarate. (S)-2-Hydroxyglutarate + Quinone <=> 2-Oxoglutarate + Hydroquinone (R12217, EC 1.1.5.13). Catalysed by (S)-2-hydroxyglutarate dehydrogenase: HZ99_01855, HZ99_03385.
7. From the product of step 4: Glutarate <=> Glutaryl-CoA. Glutarate + Succinyl-CoA <=> Glutaryl-CoA + Succinate (R13035, EC 2.8.3.-). Catalysed by glutaryl-CoA transferase: HZ99_03325, HZ99_07885, HZ99_18395.
8. Glutaryl-CoA <=> Crotonoyl-CoA. Glutaryl-CoA + Electron-transferring flavoprotein <=> Crotonoyl-CoA + Reduced electron-transferring flavoprotein + CO2 (R02488, EC 1.3.8.6). Catalysed by glutaryl-CoA dehydrogenase: HZ99_18390.
9. Crotonoyl-CoA <=> (S)-3-Hydroxybutanoyl-CoA. (S)-3-Hydroxybutanoyl-CoA <=> Crotonoyl-CoA + H2O (R03026, EC 4.2.1.17). Catalysed by enoyl-CoA hydratase: HZ99_02645, HZ99_03310; 3-hydroxyacyl-CoA dehydrogenase / enoyl-CoA hydratase / 3-hydroxybutyryl-CoA epimerase: HZ99_08955; 3-hydroxyacyl-CoA dehydrogenase / enoyl-CoA hydratase / 3-hydroxybutyryl-CoA epimerase / enoyl-CoA isomerase: fadB (HZ99_08155).
10. (S)-3-Hydroxybutanoyl-CoA <=> Acetoacetyl-CoA. (S)-3-Hydroxybutanoyl-CoA + NAD+ <=> Acetoacetyl-CoA + NADH + H+ (R01975, EC 1.1.1.35). Catalysed by 3-hydroxyacyl-CoA dehydrogenase / enoyl-CoA hydratase / 3-hydroxybutyryl-CoA epimerase: HZ99_08955; 3-hydroxyacyl-CoA dehydrogenase / enoyl-CoA hydratase / 3-hydroxybutyryl-CoA epimerase / enoyl-CoA isomerase: fadB; 3-hydroxyacyl-CoA dehydrogenase: HZ99_25065.
11. Acetoacetyl-CoA <=> Acetyl-CoA. 2 Acetyl-CoA <=> CoA + Acetoacetyl-CoA (R00238, EC 2.3.1.16, 2.3.1.9). Catalysed by acetyl-CoA C-acetyltransferase: HZ99_00995, HZ99_02635, HZ99_06495, HZ99_08960, HZ99_21300, HZ99_25115; acetyl-CoA acyltransferase: HZ99_25115, fadA (HZ99_08150), HZ99_26985.

Reaction sequence 3
1. Benzoate <=> (1R,6S)-1,6-Dihydroxycyclohexa-2,4-diene-1-carboxylate. Benzoate + NADH + H+ + Oxygen <=> (1R,6S)-1,6-Dihydroxycyclohexa-2,4-diene-1-carboxylate + NAD+ (R05621, EC 1.14.12.10). Catalysed by benzoate/toluate 1,2-dioxygenase subunit alpha: HZ99_02905; benzoate/toluate 1,2-dioxygenase subunit beta: HZ99_02910; benzoate/toluate 1,2-dioxygenase reductase component: HZ99_02915.
2. (1R,6S)-1,6-Dihydroxycyclohexa-2,4-diene-1-carboxylate <=> Catechol. (1R,6S)-1,6-Dihydroxycyclohexa-2,4-diene-1-carboxylate + NAD+ <=> Catechol + NADH + CO2 + H+ (R00813, EC 1.3.1.25). Catalysed by dihydroxycyclohexadiene carboxylate dehydrogenase: benD (HZ99_02920).
3. New starting compound: Toluate <=> cis-1,2-Dihydroxy-4-methylcyclohexa-3,5-diene-1-carboxylate. Toluate + Oxygen + NADH + H+ <=> cis-1,2-Dihydroxy-4-methylcyclohexa-3,5-diene-1-carboxylate + NAD+ (R05290, EC 1.14.12.-). Catalysed by benzoate/toluate 1,2-dioxygenase subunit alpha: HZ99_02905; benzoate/toluate 1,2-dioxygenase subunit beta: HZ99_02910; benzoate/toluate 1,2-dioxygenase reductase component: HZ99_02915.
4. cis-1,2-Dihydroxy-4-methylcyclohexa-3,5-diene-1-carboxylate <=> 4-Methylcatechol. cis-1,2-Dihydroxy-4-methylcyclohexa-3,5-diene-1-carboxylate + NAD+ <=> 4-Methylcatechol + CO2 + NADH + H+ (R05292, EC 1.3.1.67). Catalysed by dihydroxycyclohexadiene carboxylate dehydrogenase: benD.
5. New starting compound: o-Toluate <=> 1,2-Dihydroxy-6-methylcyclohexa-3,5-dienecarboxylate. o-Toluate + Oxygen + NADH + H+ <=> 1,2-Dihydroxy-6-methylcyclohexa-3,5-dienecarboxylate + NAD+ (R05428, EC 1.14.12.-). Catalysed by benzoate/toluate 1,2-dioxygenase subunit alpha: HZ99_02905; benzoate/toluate 1,2-dioxygenase subunit beta: HZ99_02910; benzoate/toluate 1,2-dioxygenase reductase component: HZ99_02915.
6. 1,2-Dihydroxy-6-methylcyclohexa-3,5-dienecarboxylate <=> 2,3-Dihydroxytoluene. 1,2-Dihydroxy-6-methylcyclohexa-3,5-dienecarboxylate + NAD+ <=> 2,3-Dihydroxytoluene + NADH + CO2 + H+ (R05314, EC 1.3.1.68). Catalysed by dihydroxycyclohexadiene carboxylate dehydrogenase: benD.
7. New starting compound: m-Methylbenzoate <=> 1,6-Dihydroxy-5-methylcyclohexa-2,4-dienecarboxylate. m-Methylbenzoate + NADH + Oxygen + H+ <=> 1,6-Dihydroxy-5-methylcyclohexa-2,4-dienecarboxylate + NAD+ (R05665, EC 1.14.12.-). Catalysed by benzoate/toluate 1,2-dioxygenase subunit alpha: HZ99_02905; benzoate/toluate 1,2-dioxygenase subunit beta: HZ99_02910; benzoate/toluate 1,2-dioxygenase reductase component: HZ99_02915.
8. 1,6-Dihydroxy-5-methylcyclohexa-2,4-dienecarboxylate <=> 2,3-Dihydroxytoluene. 1,6-Dihydroxy-5-methylcyclohexa-2,4-dienecarboxylate + NAD+ <=> 2,3-Dihydroxytoluene + CO2 + NADH + H+ (R05309, EC 1.3.1.-). Catalysed by dihydroxycyclohexadiene carboxylate dehydrogenase: benD.

Reaction sequence 4
1. Oxaloacetate + Propanoyl-CoA <=> 2-Methylcitrate. 2-Methylcitrate + CoA <=> Propanoyl-CoA + Oxaloacetate + H2O (R00931, EC 2.3.3.5). Catalysed by 2-methylcitrate synthase: HZ99_08655.
2. 2-Methylcitrate <=> 2-Methyl-trans-aconitate. 2-Methylcitrate <=> 2-Methyl-trans-aconitate + H2O (R11263, EC 4.2.1.117). Catalysed by 2-methylcitrate dehydratase (2-methyl-trans-aconitate forming): HZ99_08650.
3. 2-Methyl-trans-aconitate <=> (Z)-But-2-ene-1,2,3-tricarboxylate (R11264, EC 5.3.3.-). Catalysed by 2-methylaconitate isomerase: HZ99_08645.
Alternative to steps 2-3: 2-Methylcitrate <=> (Z)-But-2-ene-1,2,3-tricarboxylate. 2-Methylcitrate <=> (Z)-But-2-ene-1,2,3-tricarboxylate + H2O (R04424, EC 4.2.1.79). Catalysed by 2-methylcitrate dehydratase: prpD (HZ99_08640).
4. (Z)-But-2-ene-1,2,3-tricarboxylate <=> (2S,3R)-3-Hydroxybutane-1,2,3-tricarboxylate. (2S,3R)-3-Hydroxybutane-1,2,3-tricarboxylate <=> (Z)-But-2-ene-1,2,3-tricarboxylate + H2O (R04425, EC 4.2.1.99). Catalysed by aconitate hydratase 2 / 2-methylisocitrate dehydratase: HZ99_01180; aconitate hydratase A / 2-methylisocitrate dehydratase: HZ99_08210.
5. (2S,3R)-3-Hydroxybutane-1,2,3-tricarboxylate <=> Succinate. (2S,3R)-3-Hydroxybutane-1,2,3-tricarboxylate <=> Pyruvate + Succinate (R00409, EC 4.1.3.30). Catalysed by isocitrate/methylisocitrate lyase: HZ99_05770; methylisocitrate lyase: prpB (HZ99_08660).
6. Succinate <=> Fumarate. Quinone + Succinate <=> Hydroquinone + Fumarate (R02164, EC 1.3.5.1). Catalysed by succinate dehydrogenase flavoprotein subunit: sdhA (HZ99_26220); succinate dehydrogenase iron-sulfur subunit: sdhB (HZ99_26225); succinate dehydrogenase cytochrome b subunit: HZ99_26210; succinate dehydrogenase membrane anchor subunit: HZ99_26215.
7. Fumarate <=> (S)-Malate. (S)-Malate <=> Fumarate + H2O (R01082, EC 4.2.1.2). Catalysed by fumarate hydratase, class I: HZ99_10810; fumarate hydratase, class II: aspA (HZ99_12440), HZ99_26995.
8. (S)-Malate <=> Oxaloacetate. (S)-Malate + Quinone <=> Oxaloacetate + Hydroquinone (R00361, EC 1.1.5.4). Catalysed by malate dehydrogenase (quinone): HZ99_07965, HZ99_12295.

Reaction sequence 5
1. 3,4-Dihydroxyphenylacetate <=> 2-Hydroxy-5-carboxymethylmuconate semialdehyde. 3,4-Dihydroxyphenylacetate + Oxygen <=> 2-Hydroxy-5-carboxymethylmuconate semialdehyde (R03303, EC 1.13.11.15). Catalysed by 3,4-dihydroxyphenylacetate 2,3-dioxygenase: HZ99_06975.
2. 2-Hydroxy-5-carboxymethylmuconate semialdehyde <=> 5-Carboxymethyl-2-hydroxymuconate. 2-Hydroxy-5-carboxymethylmuconate semialdehyde + NAD+ + H2O <=> 5-Carboxymethyl-2-hydroxymuconate + NADH + H+ (R04418, EC 1.2.1.60). Catalysed by 5-carboxymethyl-2-hydroxymuconic-semialdehyde dehydrogenase: HZ99_06970.
3. 5-Carboxymethyl-2-hydroxymuconate <=> 5-Carboxy-2-oxohept-3-enedioate (R04379, EC 5.3.3.10). Catalysed by 5-carboxymethyl-2-hydroxymuconate isomerase: HZ99_06980.
4. 5-Carboxy-2-oxohept-3-enedioate <=> 2-Hydroxyhepta-2,4-dienedioate. 5-Carboxy-2-oxohept-3-enedioate <=> 2-Hydroxyhepta-2,4-dienedioate + CO2 (R04380, EC 4.1.1.68). Catalysed by 5-oxopent-3-ene-1,2,5-tricarboxylate decarboxylase / 2-hydroxyhepta-2,4-diene-1,7-dioate isomerase: HZ99_06960, HZ99_06965.
5. 2-Hydroxyhepta-2,4-dienedioate <=> 2-Oxohept-3-enedioate. 2-Oxohept-3-enedioate <=> 2-Hydroxyhepta-2,4-dienedioate (R04134, EC 5.3.3.-). Catalysed by 5-oxopent-3-ene-1,2,5-tricarboxylate decarboxylase / 2-hydroxyhepta-2,4-diene-1,7-dioate isomerase: HZ99_06960, HZ99_06965.

Reaction sequence 6
1. beta-D-Glucose 6-phosphate <=> D-Glucono-1,5-lactone 6-phosphate. Reaction R02736 (HZ99_04130, HZ99_10255), as in step 1 of reaction sequence 1.
2. D-Glucono-1,5-lactone 6-phosphate <=> 6-Phospho-D-gluconate. Reaction R02035 (HZ99_10250, HZ99_01035), as in step 2 of reaction sequence 1.
3. 6-Phospho-D-gluconate <=> 2-Dehydro-3-deoxy-6-phospho-D-gluconate. 6-Phospho-D-gluconate <=> 2-Dehydro-3-deoxy-6-phospho-D-gluconate + H2O (R02036, EC 4.2.1.12). Catalysed by phosphogluconate dehydratase: HZ99_10870.
4. 2-Dehydro-3-deoxy-6-phospho-D-gluconate <=> D-Glyceraldehyde 3-phosphate + Pyruvate (R05605, EC 4.1.2.14). Catalysed by 2-dehydro-3-deoxyphosphogluconate aldolase / (4S)-4-hydroxy-2-oxoglutarate aldolase: HZ99_10245.

Reaction sequence 7
1. Sulfate <=> Adenylyl sulfate. ATP + Sulfate <=> Diphosphate + Adenylyl sulfate (R00529, EC 2.7.7.4). Catalysed by bifunctional enzyme CysN/CysC: HZ99_22925; sulfate adenylyltransferase subunit 2: HZ99_22920.
2. Adenylyl sulfate <=> 3'-Phosphoadenylyl sulfate. ATP + Adenylyl sulfate <=> ADP + 3'-Phosphoadenylyl sulfate (R00509, EC 2.7.1.25). Catalysed by bifunctional enzyme CysN/CysC: HZ99_22925.
3. 3'-Phosphoadenylyl sulfate <=> Sulfite. Thioredoxin + 3'-Phosphoadenylyl sulfate <=> Thioredoxin disulfide + Sulfite + Adenosine 3',5'-bisphosphate (R02021, EC 1.8.4.8). Catalysed by phosphoadenosine phosphosulfate reductase: HZ99_08695.
4. Sulfite <=> Hydrogen sulfide. Hydrogen sulfide + 3 NADP+ + 3 H2O <=> Sulfite + 3 NADPH + 3 H+ (R00858, EC 1.8.1.2). Catalysed by sulfite reductase (NADPH) flavoprotein alpha-component: HZ99_12730; sulfite reductase (NADPH) hemoprotein beta-component: HZ99_02475, HZ99_04310.

Reaction sequence 8
1. Nitrate <=> Nitrite. Nitrite + Acceptor + H2O <=> Nitrate + Reduced acceptor (R00798, EC 1.7.99.-). Catalysed by nitrate reductase / nitrite oxidoreductase, alpha subunit: narZ (HZ99_04475); nitrate reductase / nitrite oxidoreductase, beta subunit: narH (HZ99_04470); assimilatory nitrate reductase catalytic subunit: HZ99_08545; nitrate reductase gamma subunit: HZ99_04460.
2. Nitrite <=> Ammonia. Ammonia + 3 NAD+ + 2 H2O <=> Nitrite + 3 NADH + 3 H+ (R00787, EC 1.7.1.4). Catalysed by nitrite reductase [NAD(P)H] small subunit: HZ99_08540; nitrite reductase [NAD(P)H] large subunit: HZ99_08535. Alternatively: Ammonia + 3 NADP+ + 2 H2O <=> Nitrite + 3 NADPH + 3 H+ (R00789, EC 1.7.1.4). Catalysed by nitrite reductase [NAD(P)H] small subunit: HZ99_08540; nitrite reductase [NAD(P)H] large subunit: HZ99_08535.

Reaction sequence 9 (genes listed for only part of it)
1. CO2 + D-Ribulose 1,5-bisphosphate <=> 3-Phospho-D-glycerate. Reaction R00024. No gene is listed for this step.
2. 3-Phospho-D-glycerate <=> 3-Phospho-D-glyceroyl phosphate. ATP + 3-Phospho-D-glycerate <=> ADP + 3-Phospho-D-glyceroyl phosphate (R01512, EC 2.7.2.3). Catalysed by phosphoglycerate kinase: HZ99_15615.
3. 3-Phospho-D-glyceroyl phosphate <=> D-Glyceraldehyde 3-phosphate. D-Glyceraldehyde 3-phosphate + Orthophosphate + NAD+ <=> 3-Phospho-D-glyceroyl phosphate + NADH + H+ (R01061, EC 1.2.1.12). Catalysed by glyceraldehyde 3-phosphate dehydrogenase (phosphorylating): HZ99_08090, gapA (HZ99_10875).
4. D-Glyceraldehyde 3-phosphate <=> Glycerone phosphate (R01015, EC 5.3.1.1). Catalysed by triosephosphate isomerase (TIM): HZ99_22225.
5. D-Glyceraldehyde 3-phosphate + Glycerone phosphate <=> D-Fructose 1,6-bisphosphate. D-Fructose 1,6-bisphosphate <=> Glycerone phosphate + D-Glyceraldehyde 3-phosphate (R01068, EC 4.1.2.13). Catalysed by fructose-bisphosphate aldolase, class II: HZ99_15600.
6. D-Fructose 1,6-bisphosphate <=> D-Fructose 6-phosphate. D-Fructose 1,6-bisphosphate + H2O <=> D-Fructose 6-phosphate + Orthophosphate (R00762, EC 3.1.3.11). Catalysed by fructose-1,6-bisphosphatase I: HZ99_19850.
7. D-Fructose 6-phosphate + D-Glyceraldehyde 3-phosphate <=> D-Erythrose 4-phosphate + D-Xylulose 5-phosphate. Reaction R01067 (HZ99_15625), as in step 8 of reaction sequence 1.
8. D-Erythrose 4-phosphate + Glycerone phosphate <=> Sedoheptulose 1,7-bisphosphate. Sedoheptulose 1,7-bisphosphate <=> Glycerone phosphate + D-Erythrose 4-phosphate (R01829, EC 4.1.2.13). Catalysed by fructose-bisphosphate aldolase, class II: HZ99_15600.
9. From the product of step 7: D-Erythrose 4-phosphate + D-Fructose 6-phosphate <=> Sedoheptulose 7-phosphate + D-Glyceraldehyde 3-phosphate. Reaction R08575 (HZ99_07995), as in step 7 of reaction sequence 1.
10. From the product of step 8: Sedoheptulose 1,7-bisphosphate <=> Sedoheptulose 7-phosphate. Reaction R01845. No gene is listed for this step.
11. Sedoheptulose 7-phosphate + D-Glyceraldehyde 3-phosphate <=> D-Ribose 5-phosphate + D-Xylulose 5-phosphate. Reaction R01641 (HZ99_15625), as in step 6 of reaction sequence 1.
12. D-Ribose 5-phosphate <=> D-Ribulose 5-phosphate. Reaction R01056 (HZ99_16185, HZ99_05250), as in step 5 of reaction sequence 1.
13. From the product of step 11: D-Xylulose 5-phosphate <=> D-Ribulose 5-phosphate. Reaction R01529 (HZ99_14670), as in step 4 of reaction sequence 1.
14. D-Ribulose 5-phosphate <=> D-Ribulose 1,5-bisphosphate. Reaction R01523. No gene is listed for this step.

Reaction sequence 10 (genes listed for only part of it)
1. Acetyl-CoA <=> Pyruvate. Reaction R01196 or R10866. No gene is listed for this step.
2. Pyruvate <=> Phosphoenolpyruvate. ATP + Pyruvate + H2O <=> AMP + Phosphoenolpyruvate + Orthophosphate (R00199, EC 2.7.9.2). Catalysed by pyruvate, water dikinase: HZ99_08590.
3. Phosphoenolpyruvate <=> Oxaloacetate. Orthophosphate + Oxaloacetate <=> H2O + Phosphoenolpyruvate + CO2 (R00345, EC 4.1.1.31). Catalysed by phosphoenolpyruvate carboxylase: HZ99_23995.
4. Oxaloacetate <=> (S)-Malate. Reaction R00342. No gene is listed for this step.
5. (S)-Malate <=> Fumarate. Reaction R01082 (HZ99_10810, aspA, HZ99_26995), as in step 7 of reaction sequence 4.
6. Fumarate <=> Succinate. Reaction R02164 (sdhA, sdhB, HZ99_26210, HZ99_26215), as in step 6 of reaction sequence 4.
7. Succinate <=> Succinyl-CoA. ATP + Succinate + CoA <=> ADP + Orthophosphate + Succinyl-CoA (R00405, EC 6.2.1.5). Catalysed by succinyl-CoA synthetase alpha subunit: HZ99_26250; succinyl-CoA synthetase beta subunit: sucC (HZ99_26245).
8. Succinyl-CoA <=> 2-Oxoglutarate. Reaction R01197. No gene is listed for this step.
9. 2-Oxoglutarate <=> Isocitrate. Isocitrate + NADP+ <=> 2-Oxoglutarate + CO2 + NADPH + H+ (R00267, EC 1.1.1.42). Catalysed by isocitrate dehydrogenase: HZ99_05695, HZ99_05700.
10. Isocitrate <=> cis-Aconitate. Isocitrate <=> cis-Aconitate + H2O (R01900, EC 4.2.1.3). Catalysed by aconitate hydratase 2 / 2-methylisocitrate dehydratase: HZ99_01180; aconitate hydratase A / 2-methylisocitrate dehydratase: HZ99_08210.
11. cis-Aconitate <=> Citrate. Citrate <=> cis-Aconitate + H2O (R01325, EC 4.2.1.3). Catalysed by aconitate hydratase 2 / 2-methylisocitrate dehydratase: HZ99_01180; aconitate hydratase A / 2-methylisocitrate dehydratase: HZ99_08210.
12. Citrate <=> (3S)-Citryl-CoA. Reaction R01322. No gene is listed for this step.
13. (3S)-Citryl-CoA <=> Oxaloacetate + Acetyl-CoA. Reaction R00354. No gene is listed for this step.

Reaction sequence 11 (genes listed for only part of it)
1. L-Lysine <=> D-Lysine (R00460, EC 5.1.1.10). Catalysed by amino-acid racemase: HZ99_02460; amino-acid racemase: HZ99_15595.
2. D-Lysine <=> 6-Amino-2-oxohexanoate. Reaction R13034. No gene is listed for this step.
3. 6-Amino-2-oxohexanoate => Delta1-Piperideine-2-carboxylate. 6-Amino-2-oxohexanoate <=> Delta1-Piperideine-2-carboxylate + H2O (R04175). Non-enzymatic.
4. Delta1-Piperideine-2-carboxylate <=> L-Pipecolate. L-Pipecolate + NADP+ <=> Delta1-Piperideine-2-carboxylate + NADPH + H+ (R02203, EC 1.5.1.21). Catalysed by delta1-piperideine-2-carboxylate reductase: HZ99_04060.
5. L-Pipecolate <=> (S)-2,3,4,5-Tetrahydropyridine-2-carboxylate. (S)-2,3,4,5-Tetrahydropyridine-2-carboxylate <=> L-Pipecolate (R08414). Catalysed by L-pipecolate oxidase: HZ99_20805.
6. (S)-2,3,4,5-Tetrahydropyridine-2-carboxylate => L-2-Aminoadipate 6-semialdehyde. Reaction R02317. No gene is listed for this step.
7. L-2-Aminoadipate 6-semialdehyde <=> L-2-Aminoadipate (R13037). Catalysed by L-aminoadipate-semialdehyde dehydrogenase: HZ99_20800.
8. L-2-Aminoadipate <=> 2-Oxoadipate. Reaction R01939. No gene is listed for this step.
9. 2-Oxoadipate <=> (R)-2-Hydroxyglutarate. 2-Oxoadipate + Oxygen <=> (R)-2-Hydroxyglutarate + CO2 (R13011, EC 1.13.11.93). Catalysed by 2-oxoadipate dioxygenase/decarboxylase: HZ99_05305.
10. (R)-2-Hydroxyglutarate <=> 2-Oxoglutarate. Reaction R13036. No gene is listed for this step.
11. 2-Oxoglutarate <=> Succinate. Reaction R12216 (HZ99_03380), as in step 5 of reaction sequence 2.

Reaction sequence 12 (genes listed for only part of it)
1. Glycine <=> L-Serine. 5,10-Methylenetetrahydrofolate + Glycine + H2O <=> Tetrahydrofolate + L-Serine (R00945, EC 2.1.2.1). Catalysed by glycine hydroxymethyltransferase: glyA (HZ99_13075), glyA (HZ99_15385).
2. L-Serine <=> Hydroxypyruvate. Reaction R00588. No gene is listed for this step.
3. Hydroxypyruvate <=> D-Glycerate. D-Glycerate + NAD+ <=> Hydroxypyruvate + NADH + H+ (R01388, EC 1.1.1.29). Catalysed by glycerate dehydrogenase: HZ99_12225.
4. D-Glycerate <=> 2-Phospho-D-glycerate. D-Glycerate + ATP <=> 2-Phospho-D-glycerate + ADP (R08572, EC 2.7.1.165). Catalysed by glycerate 2-kinase: HZ99_02450; glycerate 2-kinase: HZ99_26130.
5. 2-Phospho-D-glycerate <=> Phosphoenolpyruvate. 2-Phospho-D-glycerate <=> Phosphoenolpyruvate + H2O (R00658, EC 4.2.1.11). Catalysed by enolase 1/2/3: eno (HZ99_24245).
6. Phosphoenolpyruvate <=> Oxaloacetate. Reaction R00345 (HZ99_23995), as in step 3 of reaction sequence 10.
7. Oxaloacetate <=> (S)-Malate. Reaction R00342. No gene is listed for this step.
8. (S)-Malate <=> L-Malyl-CoA. Reaction R01256. No gene is listed for this step.
9. L-Malyl-CoA <=> Glyoxylate. Reaction R00473. No gene is listed for this step.
10. Glyoxylate <=> Glycine. Reaction R00588. No gene is listed for this step.

Reaction sequence 13 (genes listed for only part of it)
1. L-Aspartate <=> 4-Phospho-L-aspartate. ATP + L-Aspartate <=> ADP + 4-Phospho-L-aspartate (R00480, EC 2.7.2.4). Catalysed by aspartate kinase: HZ99_09865.
2. 4-Phospho-L-aspartate <=> L-Aspartate 4-semialdehyde. L-Aspartate 4-semialdehyde + Orthophosphate + NADP+ <=> 4-Phospho-L-aspartate + NADPH + H+ (R02291, EC 1.2.1.11). Catalysed by aspartate-semialdehyde dehydrogenase: HZ99_07555.
3. L-Aspartate 4-semialdehyde <=> L-2,4-Diaminobutanoate. L-Glutamate + L-Aspartate 4-semialdehyde <=> 2-Oxoglutarate + L-2,4-Diaminobutanoate (R06977, EC 2.6.1.76). Catalysed by diaminobutyrate-2-oxoglutarate transaminase: HZ99_27755.
4. L-2,4-Diaminobutanoate <=> N(gamma)-Acetyldiaminobutyrate. Reaction R06978. No gene is listed for this step.
5. N(gamma)-Acetyldiaminobutyrate <=> Ectoine. Reaction R06979. No gene is listed for this step.

Further reactions
Acetyl-CoA <=> Malonyl-CoA. ATP + Acetyl-CoA + HCO3- <=> ADP + Orthophosphate + Malonyl-CoA (R00742, EC 6.4.1.2). Catalysed by acetyl-CoA carboxylase, biotin carboxylase subunit: HZ99_21115; acetyl-CoA carboxylase carboxyl transferase subunit alpha: HZ99_24225; acetyl-CoA carboxylase carboxyl transferase subunit beta: HZ99_07530; acetyl-CoA carboxylase biotin carboxyl carrier protein: HZ99_21120.
3-Hydroxypropionyl-CoA <=> Propenoyl-CoA. 3-Hydroxypropionyl-CoA <=> Propenoyl-CoA + H2O (R03045, EC 4.2.1.17). Catalysed by enoyl-CoA hydratase: HZ99_02645, HZ99_03310; 3-hydroxyacyl-CoA dehydrogenase / enoyl-CoA hydratase / 3-hydroxybutyryl-CoA epimerase: HZ99_08955; 3-hydroxyacyl-CoA dehydrogenase / enoyl-CoA hydratase / 3-hydroxybutyryl-CoA epimerase / enoyl-CoA isomerase: fadB.
2-Hydroxymuconate <=> gamma-Oxalocrotonate (R03966, EC 5.3.2.6). Catalysed by 4-oxalocrotonate tautomerase: HZ99_03290.
2-Hydroxy-5-methyl-cis,cis-muconate <=> 2-Oxo-5-methyl-cis-muconate (R05389, EC 5.3.2.6). Catalysed by 4-oxalocrotonate tautomerase: HZ99_03290.
(R)-3-Hydroxybutanoyl-CoA <=> Crotonoyl-CoA. (R)-3-Hydroxybutanoyl-CoA <=> Crotonoyl-CoA + H2O (R03027, EC 4.2.1.55). Catalysed by 3-hydroxybutyryl-CoA dehydratase: HZ99_10225.
Oxaloacetate + Acetyl-CoA <=> Citrate. Citrate + CoA <=> Acetyl-CoA + H2O + Oxaloacetate (R00351, EC 2.3.3.1, 2.3.3.5). Catalysed by citrate synthase: gltA (HZ99_26205); 2-methylcitrate synthase: HZ99_08655.
Isocitrate <=> Oxalosuccinate. Isocitrate + NADP+ <=> Oxalosuccinate + NADPH + H+ (R01899, EC 1.1.1.42). Catalysed by isocitrate dehydrogenase: HZ99_05695, HZ99_05700.

This pathway is Microbial metabolism in diverse environments - Pseudomonas fluorescens UK4.
KEGG pathway pfn01120
Class: Pathway map
